fatty acid biosynthesis initiation I in an organism or community that the file does not name
Subsystem of ecoli_k12_genome (kshitijtandon/fisabio-gapseq-workshop), a genome-scale metabolic model of an organism or community that the file does not name. It holds 12 reactions and 9 genes.

1. Acetyl-CoA carbon-dioxide ligase (rxn05321_c0), EC 2.1.3.15
   Acetyl-CoA + carboxybiotin => Malonyl-CoA + BIOT  (cytosol)
   Genes: NP_414727.1 and NP_416819.1

2. Malonyl-CoA:[acyl-carrier-protein] S-malonyltransferase (rxn05465_c0), EC 2.3.1.39
   Malonyl-CoA + ACP => CoA + Malonyl-acyl-carrierprotein-  (cytosol)
   Genes: NP_414579.4 or NP_415610.1 or NP_416216.5 or NP_416319.1
   KEGG R01626; MetaNetX MNXR101421

3. Octanoyl-[acyl-carrier protein]:malonyl-[acyl-carrier-protein] C-acyltransferase (decarboxylating) (rxn05343_c0), EC 2.3.1.180
   H+ + Octanoyl-ACP + Malonyl-acyl-carrierprotein- => CO2 + 3-oxodecanoyl-acp + ACP  (cytosol)
   Genes: NP_414579.4 or NP_415609.1 or NP_415613.1 or NP_416216.5 or NP_416319.1 or NP_416826.1
   KEGG R04960; MetaNetX MNXR109251

4. acetyl-CoA:[acyl-carrier-protein] S-acetyltransferase (rxn05349_c0), EC 2.3.1.180
   Acetyl-CoA + ACP <=> CoA + Acetyl-ACP  (cytosol)
   Genes: NP_414579.4 or NP_415609.1 or NP_416216.5 or NP_416319.1
   KEGG R01624; MetaNetX MNXR95376

5. Acyl-[acyl-carrier-protein]:malonyl-[acyl-carrier-protein] C-acyltransferase (decarboxylating) (rxn05347_c0), EC 2.3.1.180
   H+ + Malonyl-acyl-carrierprotein- + Acetyl-ACP => CO2 + Acetoacetyl-ACP + ACP  (cytosol)
   Genes: NP_414579.4 or NP_415609.1 or NP_415613.1 or NP_416216.5 or NP_416319.1 or NP_416826.1
   KEGG R04355; MetaNetX MNXR100912

6. Tetradecanoyl-[acyl-carrier protein]:malonyl-[acyl-carrier-protein] C-acyltransferase (decarboxylating) (rxn05344_c0), EC 2.3.1.180
   H+ + Myristoyl-ACP + Malonyl-acyl-carrierprotein- => CO2 + 3-oxohexadecanoyl-acp + ACP  (cytosol)
   Genes: NP_414579.4 or NP_415609.1 or NP_415613.1 or NP_416216.5 or NP_416319.1 or NP_416826.1
   KEGG R04968; MetaNetX MNXR109257

7. dodecanoyl-[acyl-carrier-protein]:malonyl-[acyl-carrier-protein] C-acyltransferase (decarboxylating) (rxn05345_c0), EC 2.3.1.180
   H+ + Dodecanoyl-ACP + Malonyl-acyl-carrierprotein- => CO2 + 3-oxotetradecanoyl-acp + ACP  (cytosol)
   Genes: NP_414579.4 or NP_415609.1 or NP_415613.1 or NP_416216.5 or NP_416319.1 or NP_416826.1
   KEGG R04726; MetaNetX MNXR109082

8. butyryl-[acyl-carrier protein]:malonyl-[acyl-carrier-protein] C-acyltransferase (decarboxylating) (rxn05346_c0), EC 2.3.1.180
   H+ + Butyryl-ACP + Malonyl-acyl-carrierprotein- => CO2 + 3-Oxohexanoyl-[acp] + ACP  (cytosol)
   Genes: NP_414579.4 or NP_415609.1 or NP_415613.1 or NP_416216.5 or NP_416319.1 or NP_416826.1
   KEGG R04952; MetaNetX MNXR109245

9. Decanoyl-[acyl-carrier protein]:malonyl-[acyl-carrier-protein] C-acyltransferase (decarboxylating) (rxn05348_c0), EC 2.3.1.180
   H+ + Decanoyl-ACP + Malonyl-acyl-carrierprotein- => CO2 + 3-oxododecanoyl-acp + ACP  (cytosol)
   Genes: NP_414579.4 or NP_415609.1 or NP_415613.1 or NP_416216.5 or NP_416319.1 or NP_416826.1
   KEGG R04963; MetaNetX MNXR109254

10. hexanoyl-[acyl-carrier protein]:malonyl-[acyl-carrier-protein] C-acyltransferase (decarboxylating) (rxn05350_c0), EC 2.3.1.180
   H+ + Hexanoyl-ACP + Malonyl-acyl-carrierprotein- => CO2 + 3-oxooctanoyl-acp + ACP  (cytosol)
   Genes: NP_414579.4 or NP_415609.1 or NP_415613.1 or NP_416216.5 or NP_416319.1 or NP_416826.1
   KEGG R04957; MetaNetX MNXR109248

11. beta-ketoacyl-ACP synthase (2) (rxn08766_c0), EC 2.3.1.180
   H+ + Acetyl-CoA + Malonyl-acyl-carrierprotein- => CO2 + CoA + Acetoacetyl-ACP  (cytosol)
   Genes: NP_415609.1
   KEGG R10707; MetaNetX MNXR100913

12. Acetyl-CoA:carbon-dioxide ligase (ADP-forming) (rxn06673_c0), EC 2.1.3.15
   Acetyl-CoA + Carboxybiotin-carboxyl-carrier protein => Malonyl-CoA + Holo-[carboxylase]  (cytosol)
   Genes: NP_414727.1 and NP_416819.1
   KEGG R04386; MetaNetX MNXR95220

Genes: NP_414727.1, NP_416819.1, NP_414579.4, NP_415609.1, NP_415613.1, NP_416216.5, NP_416319.1, NP_416826.1, NP_415610.1